One subsystem of NL_bin_18_pep (JianfengLiu1/Biohydrogen_GEMs_iMeta), a genome-scale metabolic model of an organism or community that the file does not name: 8 reactions and 5 genes.
The model file names no subsystems; reactions are grouped by the subsystem or pathway that their identifiers have in BiGG, VMH, KEGG or MetaCyc, so a group may be only a fragment of its pathway.

1. Murein polymerizing transglycosylase
   2 Undecaprenyl-diphospho-N-acetylmuramoyl-(N-acetylglucosamine)-L-ala-D-glu-meso-2,6-diaminopimeloyl-D-ala-D-ala [cytosol] => 2 H+ [cytosol] + Two linked disacharide pentapeptide murein units (uncrosslinked, middle of chain) [periplasm] + 2 Undecaprenyl diphosphate [cytosol]
   Genes: NL_bin_18_GM000045 or NL_bin_18_GM001371 or NL_bin_18_GM001432 or NL_bin_18_GM001433 or (NL_bin_18_GM000045 and NL_bin_18_GM001371)

2. Murein crosslinking transpeptidase 1A:(A2pm->D-ala) (periplasm)
   Two linked disacharide pentapeptide murein units (uncrosslinked, middle of chain) => D-Alanine + Two disacharide linked murein units, pentapeptide crosslinked tetrapeptide (A2pm->D-ala) (middle of chain)  (periplasm)
   Genes: NL_bin_18_GM000045 or NL_bin_18_GM001372

3. Murein L,D-carboxypeptidase (murein5px4p) (periplasm), EC 3.4.17.13
   H2O + Two disacharide linked murein units, pentapeptide crosslinked tetrapeptide (A2pm->D-ala) (middle of chain) => D-Alanyl-D-alanine + Two disacharide linked murein units, tripeptide crosslinked tetrapeptide (A2pm->D-ala) (middle of chain)  (periplasm)

4. Murein crosslinking transpeptidase 1B:(A2pm->A2pm) (periplasm)
   Two linked disacharide pentapeptide murein units (uncrosslinked, middle of chain) => D-Alanyl-D-alanine + Two disacharide linked murein units, pentapeptide corsslinked tripeptide (A2pm->A2pm) (middle of chain)  (periplasm)
   Genes: NL_bin_18_GM000045 or NL_bin_18_GM001372

5. Murein L,D-carboxypeptidase (murein5px3p) (periplasm), EC 3.4.17.13
   H2O + Two disacharide linked murein units, pentapeptide corsslinked tripeptide (A2pm->A2pm) (middle of chain) => D-Alanyl-D-alanine + Two disacharide linked murein units, tripeptide crosslinked tripeptide (A2pm->A2pm) (middle of chain)  (periplasm)

6. Murein polymerizing transglycosylase 2 (three linked units)
   Two linked disacharide pentapeptide murein units (uncrosslinked, middle of chain) [periplasm] + Undecaprenyl-diphospho-N-acetylmuramoyl-(N-acetylglucosamine)-L-ala-D-glu-meso-2,6-diaminopimeloyl-D-ala-D-ala [cytosol] => H+ [cytosol] + Three linked disacharide pentapeptide murein units (uncrosslinked, middle of chain) [periplasm] + Undecaprenyl diphosphate [cytosol]
   Genes: NL_bin_18_GM000045 or NL_bin_18_GM001371 or NL_bin_18_GM001432 or (NL_bin_18_GM000045 and NL_bin_18_GM001371)

7. Murein crosslinking transpeptidase 1A:(A2pm->D-ala) (periplasm)
   Three linked disacharide pentapeptide murein units (uncrosslinked, middle of chain) => 2 D-Alanine + Three disacharide linked murein units (pentapeptide crosslinked tetrapeptide (A2pm->D-ala) tetrapeptide corsslinked tetrapeptide (A2pm->D-ala)) (middle of chain)  (periplasm)
   Genes: NL_bin_18_GM000045 or NL_bin_18_GM001372

8. Murein D,D-carboxypeptidase (murein5px4px4p) (periplasm), EC 3.4.16.4
   H2O + Three disacharide linked murein units (pentapeptide crosslinked tetrapeptide (A2pm->D-ala) tetrapeptide corsslinked tetrapeptide (A2pm->D-ala)) (middle of chain) => D-Alanine + Three disacharide linked murein units (tetrapeptide crosslinked tetrapeptide (A2pm->D-ala) & tetrapeptide corsslinked tetrapeptide (A2pm->D-ala)) (middle of chain)  (periplasm)

Subsystem: Murein Biosynthesis